Path2Models BMID000000142064: Purine metabolism
Organism: Streptococcus salivarius (strain JIM8777)
69 reactions and 54 genes.
The model assigns no subsystems; reactions are grouped by the KEGG pathway of their KEGG reaction, so a group may be only a fragment of its pathway. Arrows are two-way because the pipeline did not curate directions.

reaction | equation | compartment | EC | gene rule | PMID
ATP:pyruvate 2-O-phosphotransferase | pyruvate + ATP <-> H(+) + ADP + phosphoenolpyruvate | intracellular | 2.7.1.40 | pyk or ndk | -
GTP:pyruvate 2-O-phosphotransferase | H(+) + pyruvate + GTP <-> H(+) + GDP(2-) + phosphoenolpyruvate | intracellular | 2.7.1.40 | pyk or ndk | -
2'-Deoxyguanosine 5'-diphosphate:oxidized-thioredoxin 2'-oxidoreductase | thioredoxin + GDP(2-) <-> thioredoxin disulfide + H2O + dGDP | intracellular | 1.17.4.1 | nrdF or nrdE | -
ATP:dGMP phosphotransferase | dGDP + ADP <-> ATP + dGMP(2-) | intracellular | 2.7.4.12, 2.7.4.8 | gmk | -
2'-Deoxyguanosine 5'-triphosphate diphosphohydrolase | H2O + dGTP(3-) <-> H(+) + diphosphate(3-) + dGMP(2-) | intracellular | 3.5.4.25, 3.6.1.-, 3.6.1.19, 3.6.1.23, 3.6.1.55, 3.6.1.56 | SALIVA_RS01300 | -
5-phosphoribosylamine:diphosphate phospho-alpha-D-ribosyltransferase (glutamate-amidating) | H2O + L-glutamine zwitterion + 5-phosphoribosyl diphosphate <-> diphosphate(3-) + 5-phosphonato-D-ribosylaminium(1-) + L-glutamate | intracellular | 2.4.2.14 | purF | -
Xanthosine-5'-phosphate:L-glutamine amido-ligase (AMP-forming) | H2O + 5'-xanthylate(2-) + ATP + L-glutamine zwitterion <-> 2 H(+) + diphosphate(3-) + GMP(3-) + AMP + L-glutamate | intracellular | 6.3.4.1, 6.3.5.2 | SALIVA_RS05035 or guaA | -
5'-Phosphoribosylformylglycinamide:L-glutamine amido-ligase (ADP-forming) | H2O + ATP + L-glutamine zwitterion + N(2)-formyl-N(1)-(5-phospho-D-ribosyl)glycinamide(2-) <-> H(+) + 2-(Formamido)-N1-(5-prime-phosphoribosyl)acetamidine + ADP + L-glutamate + phosphate | intracellular | 6.3.5.3 | SALIVA_RS00220 | -
2-(Formamido)-N1-(5-phosphoribosyl)acetamidine cyclo-ligase (ADP-forming) | H(+) + ATP + 2-(Formamido)-N1-(5-prime-phosphoribosyl)acetamidine <-> H(+) + 5-amino-1-(5-phosphonato-D-ribosyl)imidazol-3-ium + ADP + phosphate | intracellular | 6.3.3.1 | purM | -
5-amino-1-(5-phospho-D-ribosyl)imidazole:carbon-dioxide ligase (ADP-forming) | 2 H(+) + 5-carboxylatoamino-1-(5-O-phosphonato-D-ribosyl)imidazole(3-) + ADP + phosphate <-> ATP + 5-amino-1-(5-phosphonato-D-ribosyl)imidazol-3-ium + bicarbonate | intracellular | 6.3.4.18 | purK | -
Xanthosine-5'-phosphate:ammonia ligase (AMP-forming) | 2 H(+) + diphosphate(3-) + GMP(3-) + AMP <-> NH4(+) + 5'-xanthylate(2-) + ATP | intracellular | 6.3.4.1, 6.3.5.2 | SALIVA_RS05035 or guaA | -
Deoxyadenosine aminohydrolase | H(+) + H2O + 2'-deoxyadenosine <-> NH4(+) + 2'-deoxyinosine | intracellular | 3.5.4.17, 3.5.4.4 | add | -
Deoxyinosine:orthophosphate ribosyltransferase | hypoxanthine + 2-deoxy-alpha-D-ribose 1-phosphate(2-) <-> phosphate + 2'-deoxyinosine | intracellular | 2.4.2.1, 2.4.2.4 | SALIVA_RS05020 or deoD | -
Adenosine aminohydrolase | H(+) + H2O + adenosine <-> NH4(+) + inosine | intracellular | 3.5.4.4 | add | -
inosine:phosphate alpha-D-ribosyltransferase | hypoxanthine + alpha-D-ribose 1-phosphate(2-) <-> inosine + phosphate | intracellular | 2.4.2.1, 2.4.2.15, 2.4.2.44 | SALIVA_RS05020 or deoD | -
Urea amidohydrolase | 2 H(+) + urea + H2O <-> CO(2) + 2 NH4(+) | intracellular | 3.5.1.5 | SALIVA_RS01390 or SALIVA_RS01395 or ureC | -
IMP:NAD+ oxidoreductase | H(+) + NADH(2-) + 5'-xanthylate(2-) <-> IMP(2-) + H2O + NAD(+) | intracellular | 1.1.1.205 | guaB | -
IMP:L-aspartate ligase (GDP-forming) | H(+) + IMP(2-) + L-aspartate(1-) + GTP <-> 2 H(+) + GDP(2-) + N(6)-(1,2-dicarboxylatoethyl)-AMP(4-) + phosphate | intracellular | 6.3.4.4 | SALIVA_RS09740 | -
N6-(1,2-dicarboxyethyl)AMP AMP-lyase (fumarate-forming) | AMP + fumarate(2-) <-> N(6)-(1,2-dicarboxylatoethyl)-AMP(4-) | intracellular | 4.3.2.2 | purB | -
ATP:GMP phosphotransferase | H(+) + GMP(3-) + ATP <-> GDP(2-) + ADP | intracellular | 2.7.4.8 | gmk | -
polyribonucleotide:phosphate guanylyltransferase | A 3'-phosphopolynucleotide + phosphate <-> GDP(2-) + A 3'-phosphopolynucleotide | intracellular | 2.7.7.8 | pnp | -
polyribonucleotide:phosphate adenylyltransferase | A 3'-phosphopolynucleotide + phosphate <-> A 3'-phosphopolynucleotide + ADP | intracellular | 2.7.7.8 | pnp | -
ATP:polynucleotide adenylyltransferase | ATP + A 3'-phosphopolynucleotide <-> diphosphate(3-) + A 3'-phosphopolynucleotide | intracellular | 2.7.7.19, 2.7.7.48, 2.7.7.6 | rpoE or rpoZ or rpoC or rpoB or SALIVA_RS09585 | -
GTP:RNA guanylyltransferase (DNA-directed) | A 3'-phosphopolynucleotide + GTP <-> diphosphate(3-) + A 3'-phosphopolynucleotide | intracellular | 2.7.7.48, 2.7.7.6 | rpoE or rpoZ or rpoC or rpoB or SALIVA_RS09585 | -
Deoxyadenosine 5'-triphosphate:DNA deoxynucleotidyltransferase (DNA-directed) | diphosphate(3-) + DNA <-> dATP + DNA | intracellular | 2.7.7.7 | dnaN or SALIVA_RS00455 or SALIVA_RS02355 or holA or SALIVA_RS04340 or dnaX or SALIVA_RS08145 or polA | -
2'-Deoxyadenosine 5'-triphosphate:oxydized-thioredoxin 2'-oxidoreductase | thioredoxin + ATP <-> thioredoxin disulfide + H2O + dATP | intracellular | 1.17.4.2 | nrdD | -
ATP:dADP phosphotransferase | ATP + dADP <-> dATP + ADP | intracellular | 2.7.4.6 | ndk or pyk | -
dATP:pyruvate 2-O-phosphotransferase | pyruvate + dATP <-> H(+) + dADP + phosphoenolpyruvate | intracellular | 2.7.1.40 | pyk or ndk | -
2'-Deoxyadenosine 5'-diphosphate:oxidized-thioredoxin 2'-oxidoreductase | thioredoxin + ADP <-> thioredoxin disulfide + H2O + dADP | intracellular | 1.17.4.1 | nrdF or nrdE | -
ATP:dAMP phosphotransferase | dADP + ADP <-> ATP + dAMP | intracellular | 2.7.4.11, 2.7.4.3 | SALIVA_RS09605 | -
2'-Deoxyguanosine 5'-triphosphate:oxydized-thioredoxin 2'-oxidoreductase | thioredoxin + GTP <-> thioredoxin disulfide + H2O + dGTP(3-) | intracellular | 1.17.4.2 | nrdD | -
ATP:dGDP phosphotransferase | H(+) + ATP + dGDP <-> dGTP(3-) + ADP | intracellular | 2.7.4.6 | ndk or pyk | -
Deoxyguanosine 5'-triphosphate:DNA deoxynucleotidyltransferase (DNA-directed) | diphosphate(3-) + DNA <-> dGTP(3-) + DNA | intracellular | 2.7.7.7 | dnaN or SALIVA_RS00455 or SALIVA_RS02355 or holA or SALIVA_RS04340 or dnaX or SALIVA_RS08145 or polA | -
dGTP:pyruvate 2-O-phosphotransferase | pyruvate + dGTP(3-) <-> H(+) + dGDP + phosphoenolpyruvate | intracellular | 2.7.1.40 | pyk or ndk | -
AMP:diphosphate phospho-D-ribosyltransferase | adenine + 5-phosphoribosyl diphosphate <-> diphosphate(3-) + AMP | intracellular | 2.4.2.7, 2.4.2.8 | SALIVA_RS04225 | -
IMP:diphosphate phospho-D-ribosyltransferase | hypoxanthine + 5-phosphoribosyl diphosphate <-> diphosphate(3-) + IMP(2-) | intracellular | 2.4.2.8 | hpt | -
Inosine 5'-triphosphate pyrophosphohydrolase | H2O + ITP(3-) <-> H(+) + diphosphate(3-) + IMP(2-) | intracellular | 3.6.1.-, 3.6.1.19, 3.6.1.8 | SALIVA_RS01300 | -
IMP 1,2-hydrolase (decyclizing) | IMP(2-) + H2O <-> 5-formamido-1-(5-phospho-D-ribosyl)imidazole-4-carboxamide(2-) | intracellular | 2.1.2.3, 3.5.4.10 | purH | -
10-Formyltetrahydrofolate:5'-phosphoribosyl-5-amino-4-imidazolecarboxamide formyltransferase | 10-formyltetrahydrofolate(2-) + 5-amino-1-(5-phospho-D-ribosyl)imidazole-4-carboxamide(2-) <-> 5-formamido-1-(5-phospho-D-ribosyl)imidazole-4-carboxamide(2-) + (6S)-5,6,7,8-tetrahydrofolate | intracellular | 2.1.2.3 | purH or purN or SALIVA_RS06060 | -
5-formaminoimidazole-4-carboxamide-1-beta-D-ribofuranosyl 5'-monophosphate synthetase | ATP + 5-amino-1-(5-phospho-D-ribosyl)imidazole-4-carboxamide(2-) + formate <-> 5-formamido-1-(5-phospho-D-ribosyl)imidazole-4-carboxamide(2-) + ADP + phosphate | intracellular | 6.3.4.- | purH | -
10-Formyltetrahydrofolate:5'-phosphoribosylglycinamide formyltransferase | H(+) + N(2)-formyl-N(1)-(5-phospho-D-ribosyl)glycinamide(2-) + (6S)-5,6,7,8-tetrahydrofolate <-> 10-formyltetrahydrofolate(2-) + N(1)-(5-phospho-D-ribosyl)glycinamide(1-) | intracellular | 2.1.2.2 | purN or purH or SALIVA_RS06060 | -
5-Phospho-D-ribosylamine:glycine ligase (ADP-forming) | H(+) + N(1)-(5-phospho-D-ribosyl)glycinamide(1-) + ADP + phosphate <-> glycine + ATP + 5-phosphonato-D-ribosylaminium(1-) | intracellular | 6.3.4.13 | purD | -
5'-Inosinate phosphoribohydrolase | hypoxanthine + D-ribose 5-phosphate <-> IMP(2-) + H2O | intracellular | 3.2.2.12 | hpt | -
XMP:pyrophosphate phosphoribosyltransferase | 9H-xanthine + 5-phosphoribosyl diphosphate <-> diphosphate(3-) + 5'-xanthylate(2-) | intracellular | 2.4.2.22, 2.4.2.8 | hpt or SALIVA_RS06615 | -
GMP:diphosphate 5-phospho-alpha-D-ribosyltransferase | guanine + 5-phosphoribosyl diphosphate <-> diphosphate(3-) + GMP(3-) | intracellular | 2.4.2.22, 2.4.2.7, 2.4.2.8 | hpt or SALIVA_RS06615 or SALIVA_RS04225 | -
GTP diphosphohydrolase (diphosphate-forming) | H2O + GTP <-> H(+) + diphosphate(3-) + GMP(3-) | intracellular | 3.5.4.25, 3.6.1.19, 3.6.1.55, 3.6.1.8, 3.6.1.9 | SALIVA_RS01300 | -
XTP pyrophosphohydrolase | H(+) + diphosphate(3-) + 5'-xanthylate(2-) <-> XTP(3-) + H2O | intracellular | 3.6.1.-, 3.6.1.19 | SALIVA_RS01300 | -
2'-Deoxyinosine-5'-triphosphate pyrophosphohydrolase | dITP + H2O <-> H(+) + diphosphate(3-) + dIMP | intracellular | 3.6.1.-, 3.6.1.19 | SALIVA_RS01300 | -
1-(5'-Phosphoribosyl)-5-amino-4-imidazolecarboxamide:pyrophosphate phosphoribosyltransferase | 5-phosphoribosyl diphosphate + 5-amino-4-imidazolecarboxyamide <-> diphosphate(3-) + 5-amino-1-(5-phospho-D-ribosyl)imidazole-4-carboxamide(2-) | intracellular | 2.4.2.7 | SALIVA_RS04225 | -
1-(5'-Phosphoribosyl)-5-amino-4-(N-succinocarboxamide)-imidazole AMP-lyase | (2S)-2-[5-amino-1-(5-O-phosphonato-beta-D-ribosyl)imidazole-4-carboxamido]succinate <-> 5-amino-1-(5-phospho-D-ribosyl)imidazole-4-carboxamide(2-) + fumarate(2-) | intracellular | 4.3.2.2 | purB | -
ATP:GDP phosphotransferase | H(+) + GTP + ADP <-> ATP + GDP(2-) | intracellular | 2.7.4.6, 2.7.4.8 | ndk or pyk | -
ATP:D-ribose-5-phosphate diphosphotransferase | H(+) + AMP + 5-phosphoribosyl diphosphate <-> ATP + D-ribose 5-phosphate | intracellular | 2.7.6.1 | SALIVA_RS00190 or SALIVA_RS07470 | -
D-Ribose 1,5-phosphomutase | alpha-D-ribose 1-phosphate(2-) <-> D-ribose 5-phosphate | intracellular | 5.4.2.2, 5.4.2.7 | SALIVA_RS05010 or SALIVA_RS06085 | -
ADP-ribose ribophosphohydrolase | H2O + ADP-D-ribose <-> 2 H(+) + AMP + D-ribose 5-phosphate | intracellular | 3.6.1.-, 3.6.1.13, 3.6.1.21, 3.6.1.53 | SALIVA_RS02835 | -
1-(5-Phosphoribosyl)-5-amino-4-carboxyimidazole:L-aspartate ligase (ADP-forming) | H(+) + (2S)-2-[5-amino-1-(5-O-phosphonato-beta-D-ribosyl)imidazole-4-carboxamido]succinate + ADP + phosphate <-> ATP + L-aspartate(1-) + 5-amino-1-(5-phosphonato-D-ribosyl)imidazole-4-carboxylate | intracellular | 6.3.2.6 | purC | -
5-carboxyamino-1-(5-phospho-D-ribosyl)imidazole carboxymutase | 5-amino-1-(5-phosphonato-D-ribosyl)imidazole-4-carboxylate <-> 5-carboxylatoamino-1-(5-O-phosphonato-D-ribosyl)imidazole(3-) | intracellular | 5.4.99.18 | purE | -
ATP:ADP phosphatransferase | ATP + ADP <-> ATP + ADP | intracellular | 2.4.2.12, 2.7.4.6, 3.6.4.10 | ndk or pyk | -
ATP:AMP phosphotransferase | AMP + ATP <-> 2 ADP | intracellular | 2.7.4.3 | SALIVA_RS09605 | -
ATP:IDP phosphotransferase | H(+) + ATP + IDP <-> ITP(3-) + ADP | intracellular | 2.7.4.6 | ndk | -
Adenosine:phosphate alpha-D-ribosyltransferase | adenosine + phosphate <-> adenine + alpha-D-ribose 1-phosphate(2-) | intracellular | 2.4.2.1, 2.4.2.28 | SALIVA_RS05020 or deoD | -
Deoxyadenosine:orthophosphate ribosyltransferase | adenine + 2-deoxy-alpha-D-ribose 1-phosphate(2-) <-> 2'-deoxyadenosine + phosphate | intracellular | 2.4.2.1, 2.4.2.4 | SALIVA_RS05020 or deoD | -
Adenosine ribohydrolase | H2O + adenosine <-> adenine + beta-D-ribose | intracellular | 3.2.2.1, 3.2.2.7, 3.2.2.8 | SALIVA_RS05020 or deoD | -
Xanthosine:orthophosphate ribosyltransferase | 9H-xanthine + alpha-D-ribose 1-phosphate(2-) <-> xanthosine + phosphate | intracellular | 2.4.2.-, 2.4.2.1 | SALIVA_RS05020 or deoD | -
guanosine:phosphate alpha-D-ribosyltransferase | guanine + alpha-D-ribose 1-phosphate(2-) <-> guanosine + phosphate | intracellular | 2.4.2.1, 2.4.2.15 | SALIVA_RS05020 or deoD | -
Deoxyguanosine:orthophosphate ribosyltransferase | guanine + 2-deoxy-alpha-D-ribose 1-phosphate(2-) <-> 2'-deoxyguanosine + phosphate | intracellular | 2.4.2.1, 2.4.2.4 | SALIVA_RS05020 or deoD | -
ATP:GTP 3'-diphosphotransferase | H(+) + AMP + guanosine 3'-diphosphate 5'-triphosphate <-> ATP + GTP | intracellular | 2.7.6.5 | SALIVA_RS00845 or SALIVA_RS07460 | -
2',3'-Cyclic GMP 3'-nucleotidohydrolase | H2O + 2',3'-cyclic GMP <-> H(+) + 3'-GMP | intracellular | 3.1.4.16 | SALIVA_RS00835 | -
2',3'-Cyclic AMP 3'-nucleotidohydrolase | H2O + 2',3'-cyclic AMP <-> H(+) + 3'-AMP | intracellular | 3.1.4.16 | SALIVA_RS00835 | -
ATP:dIDP phosphotransferase | dIDP + ATP <-> dITP + ADP | intracellular | 2.7.4.6 | ndk | -